One subsystem of EMBL GEMs Actinomyces cardiffensis F0333, a genome-scale metabolic model of Actinomyces cardiffensis F0333: 59 reactions and 26 genes.
The model file names no subsystems; reactions are grouped by the subsystem or pathway that their identifiers have in BiGG, VMH, KEGG or MetaCyc, so a group may be only a fragment of its pathway.

1. 2-Acyl-sn-glycero-3-phosphatidate (n-C16:0) transporter via facilitated diffusion (periplasm)
   2-hexadecanoyl-sn-glycerol 3-phosphate [periplasm] -> 2-hexadecanoyl-sn-glycerol 3-phosphate [cytosol]

2. 2-Acyl-sn-glycero-3-phosphoethanolamine (n-C12:0) transporter via facilitated diffusion (periplasm)
   2-Acyl-sn-glycero-3-phosphoethanolamine (n-C12:0) [periplasm] -> 2-Acyl-sn-glycero-3-phosphoethanolamine (n-C12:0) [cytosol]

3. 2-Acyl-sn-glycero-3-phosphoethanolamine (n-C14:0) transporter via facilitated diffusion (periplasm)
   2-Acyl-sn-glycero-3-phosphoethanolamine (n-C14:0) [periplasm] -> 2-Acyl-sn-glycero-3-phosphoethanolamine (n-C14:0) [cytosol]

4. 2-Acyl-sn-glycero-3-phosphoethanolamine (n-C14:1) transporter via facilitated diffusion (periplasm)
   2-Acyl-sn-glycero-3-phosphoethanolamine (n-C14:1) [periplasm] -> 2-Acyl-sn-glycero-3-phosphoethanolamine (n-C14:1) [cytosol]

5. 2-Acyl-sn-glycero-3-phosphoethanolamine (n-C16:0) transporter via facilitated diffusion (periplasm)
   2-Acyl-sn-glycero-3-phosphoethanolamine (n-C16:0) [periplasm] -> 2-Acyl-sn-glycero-3-phosphoethanolamine (n-C16:0) [cytosol]

6. 2-Acyl-sn-glycero-3-phosphoethanolamine (n-C16:1) transporter via facilitated diffusion (periplasm)
   2-Acyl-sn-glycero-3-phosphoethanolamine (n-C16:1) [periplasm] -> 2-Acyl-sn-glycero-3-phosphoethanolamine (n-C16:1) [cytosol]

7. 2-Acyl-sn-glycero-3-phosphoethanolamine (n-C18:0) transporter via facilitated diffusion (periplasm)
   2-Acyl-sn-glycero-3-phosphoethanolamine (n-C18:0) [periplasm] -> 2-Acyl-sn-glycero-3-phosphoethanolamine (n-C18:0) [cytosol]

8. 2-Acyl-sn-glycero-3-phosphoethanolamine (n-C18:1) transporter via facilitated diffusion (periplasm)
   2-Acyl-sn-glycero-3-phosphoethanolamine (n-C18:1) [periplasm] -> 2-Acyl-sn-glycero-3-phosphoethanolamine (n-C18:1) [cytosol]

9. 2-Acyl-sn-glycero-3-phosphoglycerol (n-C12:0) transporter via facilitated diffusion (periplasm)
   2-Acyl-sn-glycero-3-phosphoglycerol (n-C12:0) [periplasm] -> 2-Acyl-sn-glycero-3-phosphoglycerol (n-C12:0) [cytosol]

10. 2-Acyl-sn-glycero-3-phosphoglycerol (n-C14:0) transporter via facilitated diffusion (periplasm)
   2-Acyl-sn-glycero-3-phosphoglycerol (n-C14:0) [periplasm] -> 2-Acyl-sn-glycero-3-phosphoglycerol (n-C14:0) [cytosol]

11. 2-Acyl-sn-glycero-3-phosphoglycerol (n-C14:1) transporter via facilitated diffusion (periplasm)
   2-Acyl-sn-glycero-3-phosphoglycerol (n-C14:1) [periplasm] -> 2-Acyl-sn-glycero-3-phosphoglycerol (n-C14:1) [cytosol]

12. 2-Acyl-sn-glycero-3-phosphoglycerol (n-C16:0) transporter via facilitated diffusion (periplasm)
   2-Acyl-sn-glycero-3-phosphoglycerol (n-C16:0) [periplasm] -> 2-Acyl-sn-glycero-3-phosphoglycerol (n-C16:0) [cytosol]

13. 2-Acyl-sn-glycero-3-phosphoglycerol (n-C16:1) transporter via facilitated diffusion (periplasm)
   2-Acyl-sn-glycero-3-phosphoglycerol (n-C16:1) [periplasm] -> 2-Acyl-sn-glycero-3-phosphoglycerol (n-C16:1) [cytosol]

14. 2-Acyl-sn-glycero-3-phosphoglycerol (n-C18:1) transporter via facilitated diffusion (periplasm)
   2-Acyl-sn-glycero-3-phosphoglycerol (n-C18:1) [periplasm] -> 2-Acyl-sn-glycero-3-phosphoglycerol (n-C18:1) [cytosol]

15. N-Acetyl-D-glucosamine transport via PEP:Pyr PTS  (periplasm)
   Phosphoenolpyruvate [cytosol] + N-Acetyl-D-glucosamine [periplasm] -> N-Acetyl-D-glucosamine 6-phosphate [cytosol] + Pyruvate [cytosol]
   Genes: (dhaM and FFA61_RS05200) or (dhaM and ptsP and FFA61_RS05200) or (dhaM and FFA61_RS05195 and FFA61_RS05200) or (dhaM and ptsP and FFA61_RS05195 and FFA61_RS05200) or (dhaM and ptsP and FFA61_RS05200 and FFA61_RS05210)

16. D-alanyl-D-alanine (DalaDala) transport via ABC system (periplasm)
   ATP [cytosol] + H2O [cytosol] + D-Alanyl-D-alanine [periplasm] -> ADP [cytosol] + D-Alanyl-D-alanine [cytosol] + H+ [cytosol] + Phosphate [cytosol]
   Genes: FFA61_RS01690 and FFA61_RS01685 and FFA61_RS07180 and FFA61_RS07175 and FFA61_RS07165

17. L-alanine transport in via proton symport (periplasm)
   L-Alanine [periplasm] + H+ [periplasm] -> L-Alanine [cytosol] + H+ [cytosol]
   Genes: FFA61_RS09070

18. L-arginine transport via ABC system (periplasm), EC 3.6.3.21
   ATP [cytosol] + H2O [cytosol] + L-Arginine [periplasm] -> ADP [cytosol] + L-Arginine [cytosol] + H+ [cytosol] + Phosphate [cytosol]
   Genes: FFA61_RS03910 and FFA61_RS03915

19. Beta-alanine transport in via proton symport (periplasm)
   Beta-Alanine [periplasm] + H+ [periplasm] -> Beta-Alanine [cytosol] + H+ [cytosol]
   Genes: FFA61_RS09070

20. Calcium transport via ABC system (periplasm), EC 3.6.3.8
   ATP [cytosol] + H2O [cytosol] + Calcium [periplasm] -> ADP [cytosol] + Calcium [cytosol] + H+ [cytosol] + Phosphate [cytosol]
   Genes: WP_005963801.1

21. D-alanine transport in via proton symport (periplasm)
   D-Alanine [periplasm] + H+ [periplasm] -> D-Alanine [cytosol] + H+ [cytosol]
   Genes: FFA61_RS09070

22. D-lactate transport via proton symport (periplasm)
   H+ [periplasm] + D-Lactate [periplasm] <-> H+ [cytosol] + D-Lactate [cytosol]
   Genes: FFA61_RS07580

23. D-serine transport in via proton symport (periplasm)
   H+ [periplasm] + D-Serine [periplasm] -> H+ [cytosol] + D-Serine [cytosol]
   Genes: FFA61_RS09070

24. D-glucose transport via PEP:Pyr PTS (periplasm)
   Phosphoenolpyruvate [cytosol] + D-Glucose [periplasm] -> D-Glucose 6-phosphate [cytosol] + Pyruvate [cytosol]
   Genes: (dhaM and FFA61_RS05200) or (dhaM and FFA61_RS05195 and FFA61_RS05200) or (dhaM and ptsP and FFA61_RS05195 and FFA61_RS05200) or (dhaM and ptsP and FFA61_RS05200 and FFA61_RS05210)

25. L-glutamine transport via ABC system (periplasm), EC 3.6.3.21
   ATP [cytosol] + H2O [cytosol] + L-Glutamine [periplasm] -> ADP [cytosol] + L-Glutamine [cytosol] + H+ [cytosol] + Phosphate [cytosol]
   Genes: FFA61_RS03910 and FFA61_RS03915

26. Glycolate transport via proton symport, reversible (periplasm)
   Glycolate [periplasm] + H+ [periplasm] <-> Glycolate [cytosol] + H+ [cytosol]
   Genes: FFA61_RS07580

27. Glycerol transport via channel (periplasm)
   Glycerol [cytosol] <-> Glycerol [periplasm]
   Genes: none (spontaneous)

28. Glycine transport in via proton symport (periplasm)
   Glycine [periplasm] + H+ [periplasm] -> Glycine [cytosol] + H+ [cytosol]
   Genes: FFA61_RS09070

29. H2O transport via diffusion (periplasm)
   H2O [periplasm] <-> H2O [cytosol]
   Genes: none (spontaneous)

30. Hexanoate transport via proton symport, reversible (periplasm)
   H+ [periplasm] + Hexanoate (n-C6:0) [periplasm] <-> H+ [cytosol] + Hexanoate (n-C6:0) [cytosol]

31. L-lactate reversible transport via proton symport (periplasm)
   H+ [periplasm] + L-Lactate [periplasm] <-> H+ [cytosol] + L-Lactate [cytosol]
   Genes: FFA61_RS07580

32. L-lysine transport via ABC system (periplasm), EC 3.6.3.21
   ATP [cytosol] + H2O [cytosol] + L-Lysine [periplasm] -> ADP [cytosol] + H+ [cytosol] + L-Lysine [cytosol] + Phosphate [cytosol]
   Genes: FFA61_RS03910 and FFA61_RS03915

33. L-lysine transport in via proton symport (periplasm)
   H+ [periplasm] + L-Lysine [periplasm] -> H+ [cytosol] + L-Lysine [cytosol]
   Genes: FFA61_RS02155

34. Melibiose transport in via antiport (periplasm)
   Melibiose [cytosol] + H+ [periplasm] -> H+ [cytosol] + Melibiose [periplasm]

35. Nitrate transport in via proton symport (periplasm)
   H+ [periplasm] + Nitrate [periplasm] -> H+ [cytosol] + Nitrate [cytosol]
   Genes: FFA61_RS08135

36. Phosphatidate transport via ABC system (n-C16:0, periplasm)
   ATP [cytosol] + H2O [cytosol] + 1,2-dihexadecanoyl-sn-glycerol 3-phosphate [cytosol] -> ADP [cytosol] + H+ [cytosol] + Phosphate [cytosol] + 1,2-dihexadecanoyl-sn-glycerol 3-phosphate [periplasm]
   Genes: FFA61_RS00670 or FFA61_RS09480

37. Phosphatidylethanolamine transport via ABC system (n-C12:0, periplasm)
   ATP [cytosol] + H2O [cytosol] + Phosphatidylethanolamine (didodecanoyl, n-C12:0) [cytosol] -> ADP [cytosol] + H+ [cytosol] + Phosphate [cytosol] + Phosphatidylethanolamine (didodecanoyl, n-C12:0) [periplasm]
   Genes: FFA61_RS00670 or FFA61_RS09480

38. Phosphatidylethanolamine transport via ABC system (n-C14:0, periplasm)
   ATP [cytosol] + H2O [cytosol] + Phosphatidylethanolamine (ditetradecanoyl, n-C14:0) [cytosol] -> ADP [cytosol] + H+ [cytosol] + Phosphate [cytosol] + Phosphatidylethanolamine (ditetradecanoyl, n-C14:0) [periplasm]
   Genes: FFA61_RS00670 or FFA61_RS09480

39. Phosphatidylethanolamine transport via ABC system (n-C14:1, periplasm)
   ATP [cytosol] + H2O [cytosol] + Phosphatidylethanolamine (ditetradec-7-enoyl, n-C14:1) [cytosol] -> ADP [cytosol] + H+ [cytosol] + Phosphate [cytosol] + Phosphatidylethanolamine (ditetradec-7-enoyl, n-C14:1) [periplasm]
   Genes: FFA61_RS00670 or FFA61_RS09480

40. Phosphatidylethanolamine transport via ABC system (n-C16:0, periplasm)
   ATP [cytosol] + H2O [cytosol] + Phosphatidylethanolamine (dihexadecanoyl, n-C16:0) [cytosol] -> ADP [cytosol] + H+ [cytosol] + Phosphate [cytosol] + Phosphatidylethanolamine (dihexadecanoyl, n-C16:0) [periplasm]
   Genes: FFA61_RS00670 or FFA61_RS09480

41. Phosphatidylethanolamine transport via ABC system (n-C16:1, periplasm)
   ATP [cytosol] + H2O [cytosol] + Phosphatidylethanolamine (dihexadec-9enoyl, n-C16:1) [cytosol] -> ADP [cytosol] + H+ [cytosol] + Phosphate [cytosol] + Phosphatidylethanolamine (dihexadec-9enoyl, n-C16:1) [periplasm]
   Genes: FFA61_RS00670 or FFA61_RS09480

42. Phosphatidylethanolamine transport via ABC system (n-C18:0, periplasm)
   ATP [cytosol] + H2O [cytosol] + Phosphatidylethanolamine (dioctadecanoyl, n-C18:0) [cytosol] -> ADP [cytosol] + H+ [cytosol] + Phosphate [cytosol] + Phosphatidylethanolamine (dioctadecanoyl, n-C18:0) [periplasm]
   Genes: FFA61_RS00670 or FFA61_RS09480

43. Phosphatidylethanolamine transport via ABC system (n-C18:1, periplasm)
   ATP [cytosol] + H2O [cytosol] + Phosphatidylethanolamine (dioctadec-11-enoyl, n-C18:1) [cytosol] -> ADP [cytosol] + H+ [cytosol] + Phosphate [cytosol] + Phosphatidylethanolamine (dioctadec-11-enoyl, n-C18:1) [periplasm]
   Genes: FFA61_RS00670 or FFA61_RS09480

44. Phosphatidylglycerol transport via ABC system (n-C12:0, periplasm)
   ATP [cytosol] + H2O [cytosol] + Phosphatidylglycerol (didodecanoyl, n-C12:0) [cytosol] -> ADP [cytosol] + H+ [cytosol] + Phosphate [cytosol] + Phosphatidylglycerol (didodecanoyl, n-C12:0) [periplasm]
   Genes: FFA61_RS00670 or FFA61_RS09480

45. Phosphatidylglycerol transport via ABC system (n-C14:0, periplasm)
   ATP [cytosol] + H2O [cytosol] + Phosphatidylglycerol (ditetradecanoyl, n-C14:0) [cytosol] -> ADP [cytosol] + H+ [cytosol] + Phosphate [cytosol] + Phosphatidylglycerol (ditetradecanoyl, n-C14:0) [periplasm]
   Genes: FFA61_RS00670 or FFA61_RS09480

46. Phosphatidylglycerol transport via ABC system (n-C14:1, periplasm)
   ATP [cytosol] + H2O [cytosol] + Phosphatidylglycerol (ditetradec-7-enoyl, n-C14:1) [cytosol] -> ADP [cytosol] + H+ [cytosol] + Phosphate [cytosol] + Phosphatidylglycerol (ditetradec-7-enoyl, n-C14:1) [periplasm]
   Genes: FFA61_RS00670 or FFA61_RS09480

47. Phosphatidylglycerol transport via ABC system (n-C16:0, periplasm)
   ATP [cytosol] + H2O [cytosol] + Phosphatidylglycerol (dihexadecanoyl, n-C16:0) [cytosol] -> ADP [cytosol] + H+ [cytosol] + Phosphate [cytosol] + Phosphatidylglycerol (dihexadecanoyl, n-C16:0) [periplasm]
   Genes: FFA61_RS00670 or FFA61_RS09480

48. Phosphatidylglycerol transport via ABC system (n-C16:1, periplasm)
   ATP [cytosol] + H2O [cytosol] + Phosphatidylglycerol (dihexadec-9-enoyl, n-C16:1) [cytosol] -> ADP [cytosol] + H+ [cytosol] + Phosphate [cytosol] + Phosphatidylglycerol (dihexadec-9-enoyl, n-C16:1) [periplasm]
   Genes: FFA61_RS00670 or FFA61_RS09480

49. Phosphatidylglycerol transport via ABC system (n-C18:1, periplasm)
   ATP [cytosol] + H2O [cytosol] + Phosphatidylglycerol (dioctadec-11-enoyl, n-C18:1) [cytosol] -> ADP [cytosol] + H+ [cytosol] + Phosphate [cytosol] + Phosphatidylglycerol (dioctadec-11-enoyl, n-C18:1) [periplasm]
   Genes: FFA61_RS00670 or FFA61_RS09480

50. Phosphatidylglycerophosphate transport via ABC system (n-C16:0, periplasm)
   ATP [cytosol] + H2O [cytosol] + Phosphatidylglycerophosphate (dihexadecanoyl, n-C16:0) [cytosol] -> ADP [cytosol] + H+ [cytosol] + Phosphate [cytosol] + Phosphatidylglycerophosphate (dihexadecanoyl, n-C16:0) [periplasm]
   Genes: FFA61_RS00670 or FFA61_RS09480

51. D-ribose transport via ABC system (periplasm), EC 3.6.3.17
   ATP [cytosol] + H2O [cytosol] + D-Ribose [periplasm] -> ADP [cytosol] + H+ [cytosol] + Phosphate [cytosol] + D-Ribose [cytosol]
   Genes: FFA61_RS08950 or (FFA61_RS00320 and FFA61_RS08950 and FFA61_RS08945)

52. Salmochelin S4 transport via ABC system periplasm
   ATP [cytosol] + H2O [cytosol] + Salmochelin-S4 [cytosol] -> ADP [cytosol] + H+ [cytosol] + Phosphate [cytosol] + Salmochelin-S4 [periplasm]
   Genes: FFA61_RS00670

53. Uracil transport in via proton symport (periplasm)
   H+ [periplasm] + Uracil [periplasm] -> H+ [cytosol] + Uracil [cytosol]
   Genes: FFA61_RS08305

54. Arsenate reversible transport via symport (periplasm)
   H+ [periplasm] + Arsenate [periplasm] <-> Arsenate [cytosol] + H+ [cytosol]
   Genes: FFA61_RS00565

55. Arsenate transporter via sodium antiport (periplasm)
   Arsenate [cytosol] + Sodium [periplasm] -> Sodium [cytosol] + Arsenate [periplasm]

56. D-arabinose transport via proton symport (periplasm)
   H+ [periplasm] + D Arabinose [periplasm] -> H+ [cytosol] + D Arabinose [cytosol]

57. D-arabinose transport via proton antiport (periplasm)
   H+ [periplasm] + D Arabinose [cytosol] -> H+ [cytosol] + D Arabinose [periplasm]
   Genes: FFA61_RS08040

58. Glutathione export via ABC system (cytoplasm to periplasm)
   ATP [cytosol] + Reduced glutathione [cytosol] + H2O [cytosol] -> ADP [cytosol] + H+ [cytosol] + Phosphate [cytosol] + Reduced glutathione [periplasm]
   Genes: FFA61_RS06795

59. Reduced glutathione via ABC system (periplasm)
   ATP [cytosol] + H2O [cytosol] + Reduced glutathione [periplasm] -> ADP [cytosol] + Reduced glutathione [cytosol] + H+ [cytosol] + Phosphate [cytosol]

Genes: dhaM, FFA61_RS05200, ptsP, FFA61_RS05195, FFA61_RS05210, FFA61_RS01690, FFA61_RS01685, FFA61_RS07180, FFA61_RS07175, FFA61_RS07165, FFA61_RS09070, FFA61_RS03910, FFA61_RS03915, FFA61_RS00565, WP_005963801.1, FFA61_RS08040, FFA61_RS07580, FFA61_RS06795, FFA61_RS02155, FFA61_RS08135, FFA61_RS00670, FFA61_RS09480, FFA61_RS08950, FFA61_RS00320, FFA61_RS08945, FFA61_RS08305

Subsystem: Transport, Inner Membrane